Glutathione metabolism in Saccharomyces cerevisiae S288C
Subsystem of Model Exported from COBRA Toolbox (hongzhonglu/yeast_GEM_multi_omics_analysis), a genome-scale metabolic model of Saccharomyces cerevisiae S288C. It holds 13 reactions and 19 genes.

1. glutathione oxidoreductase
   glutathione disulfide + H+ + NADPH -> 2 glutathione + NADP(+)  (cytoplasm)
   Genes: (GRX1 and GLR1) or (GRX3 and GLR1) or (GRX2 and GLR1) or (GRX4 and GLR1)

2. Glutathione-specific gamma-glutamylcyclotransferase (Gamma-GCG) (EC 4.3.2.-)
   glutathione -> L-cysteinylglycine + 5-oxo-L-proline  (cytoplasm)
   Genes: GCG1
   Note: added after new annotation (PR #142)

3. L-cysteinylglycine dipeptidase
   H2O + L-cysteinylglycine <-> L-cysteine + L-glycine  (cytoplasm)
   Genes: DUG1
   Note: added after new annotation (PR #142)

4. glutathione synthetase
   ATP + L-gamma-glutamyl-L-cysteine + L-glycine -> ADP + glutathione + H+ + phosphate  (cytoplasm)
   Genes: GSH2

5. Cys-Gly metallodipeptidase DUG1 (EC 3.4.13.-) (Deficient in utilization of glutathione protein 1) (GSH degradosomal complex subunit DUG1)
   H2O + R-S-Cysteinylglycine <-> L-glycine + S-Substituted L-cysteine  (cytoplasm)
   Genes: DUG1
   Note: added after new annotation (PR #142)

6. hydrogen peroxide reductase (thioredoxin)
   H+ + hydrogen peroxide + TRX1 -> 2 H2O + TRX1 disulphide  (cytoplasm)
   Genes: (TRX2 and AHP1) or (TRX1 and AHP1)
   Note: MetaNetX ID curated (PR #220) | model.S(608,437) curated (PR #222)

7. thioredoxin
   H+ + hydrogen peroxide + TRX1 -> 2 H2O + TRX1 disulphide  (cytoplasm)
   Genes: (TRX2 and DOT5) or (DOT5 and TRX1)
   Note: MetaNetX ID curated (PR #220) | model.S(607,795) curated (PR #222)

8. thioredoxin reductase (NADPH)
   NADPH + TRX1 disulphide -> NADP(+) + TRX1  (cytoplasm)
   Genes: (TRR1 and TRX2) or (TRR1 and TRX1) or TRR1
   Note: alternative MetaNetX ID MNXR137353 (PR #220) | model.S(601,796) curated (PR #222)

9. thioredoxin reductase (NADPH)
   NADPH + TRX1 disulphide -> NADP(+) + TRX1  (cytoplasm)
   Genes: (TRX3 and TRR2) or (TRX3 and GLR1)
   Note: alternative MetaNetX ID MNXR137353 (PR #220) | model.S(606,797) curated (PR #222)

10. Glutathione S-transferase 1 (EC 2.5.1.18) (GST-I)
   RX + glutathione <-> HX + R-S-glutathione  (cytoplasm)
   Genes: GTT1
   Note: added after new annotation (PR #142) | MetaNetX ID curated (PR #220)

11. S-adenosylmethioninamine:cadaverine 3-aminopropyltransferase
   S-adenosylmethioninamine + cadaverine -> 5'-S-methyl-5'-thioadenosine + H+ + aminopropylcadaverine  (cytoplasm)
   Genes: SPE3 or SPE4
   Note: New rxns from databases curation (PR #304)

12. glutathione oxidoreductase
   glutathione disulfide + H+ + NADPH -> 2 glutathione + NADP(+)  (cytoplasm)
   Genes: GRX5 and GLR1

13. glutathione peroxidase, mitochondria
   2 glutathione + hydrogen peroxide -> glutathione disulfide + 2 H2O  (cytoplasm)
   Genes: GRX5
   Note: rxnDirection curated (PR #227)

Genes: GRX1, GLR1, GRX3, GRX2, GRX4, GRX5, GSH2, TRX2, AHP1, TRX1, DOT5, TRR1, TRX3, TRR2, GCG1, GTT1, DUG1, SPE3, SPE4